One subsystem of Lactobacillus sakei subsp. sakei DSM 20017 = JCM 1157 (Tjmoutinho/Lactobacillus), a genome-scale metabolic model of Latilactobacillus sakei subsp. sakei DSM 20017 = JCM 1157: 17 reactions and 18 genes.
The model file names no subsystems; reactions are grouped by the subsystem or pathway that their identifiers have in BiGG, VMH, KEGG or MetaCyc, so a group may be only a fragment of its pathway.

reaction | equation | compartment | EC | gene rule | PMID
ATP:L-arabinose 1-phosphotransferase | ATP + L-Arabinose <-> ADP + H+ + beta-L-Arabinose 1-phosphate | cytosol | 2.7.1.46 | 1423833_._3_._peg_._823 | -
CDP-3,6-dideoxy-D-glucose 2-epimerase | CDPparatose <-> CDPtyvelose | cytosol | 5.1.3.10 | 1423833_._3_._peg_._1565 | -
N-Acetyl-D-glucosamine 1-phosphate 1,6-phosphomutase | N-Acetyl-D-glucosamine 6-phosphate <-> N-Acetyl-D-glucosamine1-phosphate | cytosol | 5.4.2.3 | 1423833_._3_._peg_._246 | -
UTP:N-acetyl-alpha-D-glucosamine-1-phosphate uridylyltransferase | UTP + N-Acetyl-D-glucosamine1-phosphate <-> PPi + UDP-N-acetylglucosamine | cytosol | 2.7.7.23 | 1423833_._3_._peg_._1421 and 1423833_._3_._peg_._1421 | -
UDP-N-acetyl-D-glucosamine 2-epimerase | H2O + UDP-N-acetylglucosamine -> UDP + N-Acetyl-D-mannosamine | cytosol | 3.2.1.183, 5.1.3.14 | 1423833_._3_._peg_._1565 | -
ATP:N-acyl-D-mannosamine 6-phosphotransferase | ATP + N-Acetyl-D-mannosamine <-> ADP + H+ + N-Acetylmannosamine 6-phosphate | cytosol | 2.7.1.60 | 1423833_._3_._peg_._1358 | -
N-Acetyl-D-glucosamine 6-phosphate 2-epimerase | N-Acetyl-D-glucosamine 6-phosphate <-> N-Acetylmannosamine 6-phosphate | cytosol | 5.1.3.9 | 1423833_._3_._peg_._1418 | -
UDP-N-acetyl-D-glucosamine 4-epimerase | UDP-N-acetylglucosamine <-> UDP-N-acetyl-D-galactosamine | cytosol | 5.1.3.2, 5.1.3.7 | 1423833_._3_._peg_._214 or 1423833_._3_._peg_._891 | -
UDP-N-acetyl-D-glucosamine 2-epimerase | UDP-N-acetylglucosamine <-> UDP-N-acetyl-D-mannosamine | cytosol | 5.1.3.14 | 1423833_._3_._peg_._1565 | -
Phosphoenolpyruvate:UDP-N-acetyl-D-glucosamine 1-carboxyvinyl-transferase | UDP-N-acetylglucosamine + Phosphoenolpyruvate <-> Phosphate + UDP-N-acetylglucosamine enolpyruvate | cytosol | 2.5.1.7 | 1423833_._3_._peg_._1405 or 1423833_._3_._peg_._677 or 1423833_._3_._peg_._678 | -
UDP-N-acetylmuramate:NADP+ oxidoreductase | NADP + UDP-MurNAc <-> NADPH + H+ + UDP-N-acetylglucosamine enolpyruvate | cytosol | 1.1.1.158, 1.3.1.98 | 1423833_._3_._peg_._948 | -
N-Acetyl-D-glucosamine-6-phosphate amidohydrolase | H2O + N-Acetyl-D-glucosamine 6-phosphate <-> Acetate + D-Glucosamine phosphate | cytosol | 3.5.1.25 | 1423833_._3_._peg_._1631 | -
D-glucosamine-6-phosphate aminohydrolase (ketol isomerizing) | H2O + D-Glucosamine phosphate -> NH3 + D-fructose-6-phosphate | cytosol | 3.5.99.6 | 1423833_._3_._peg_._1654 | -
ATP:D-glucosamine 6-phosphotransferase | ATP + GLUM <-> ADP + H+ + D-Glucosamine phosphate | cytosol | 2.7.1.1, 2.7.1.8 | 1423833_._3_._peg_._1187 | -
D-Glucosamine 1-phosphate 1,6-phosphomutase | D-Glucosamine1-phosphate <-> D-Glucosamine phosphate | cytosol | 5.4.2.10 | 1423833_._3_._peg_._1847 or 1423833_._3_._peg_._970 | -
Acetyl-CoA:D-glucosamine-1-phosphate N-acetyltransferase | Acetyl-CoA + D-Glucosamine1-phosphate -> CoA + H+ + N-Acetyl-D-glucosamine1-phosphate | cytosol | 2.3.1.157 | 1423833_._3_._peg_._1421 and 1423833_._3_._peg_._1421 | -
ATP:D-galacturonate 1-phosphotransferase | ATP + D-Galacturonate <-> ADP + H+ + D-Galacturonate 1-phosphate | cytosol | 2.7.1.44 | 1423833_._3_._peg_._987 | -

Genes: 1423833_._3_._peg_._823, 1423833_._3_._peg_._1565, 1423833_._3_._peg_._214, 1423833_._3_._peg_._891, 1423833_._3_._peg_._246, 1423833_._3_._peg_._1631, 1423833_._3_._peg_._1358, 1423833_._3_._peg_._1654, 1423833_._3_._peg_._1187, 1423833_._3_._peg_._1418, 1423833_._3_._peg_._948, 1423833_._3_._peg_._1405, 1423833_._3_._peg_._677, 1423833_._3_._peg_._678, 1423833_._3_._peg_._1421, 1423833_._3_._peg_._987, 1423833_._3_._peg_._1847, 1423833_._3_._peg_._970

Subsystem: Amino sugar and nucleotide sugar metabolism